One subsystem of Model Exported from COBRA Toolbox (computer-aided-biotech/iMN22HE), a genome-scale metabolic model of an organism or community that the file does not name: 20 reactions and 20 genes.
The model file names no subsystems; reactions are grouped by the subsystem or pathway that their identifiers have in BiGG, VMH, KEGG or MetaCyc, so a group may be only a fragment of its pathway.

reaction | equation | compartment | EC | gene rule | PMID
3 7 dideoxy D threo hepto 2 6 diulosonate synthase | 3,7-dideoxy-D-threo-hepto-2-amino-6-ulosonate + H2O + NAD+ -> 3,7-dideoxy-D-threo-hepto-2,6-diulosonate + H+ + NADH + Ammonium | cytosol | 4.2.3.- | - | -
3 dehydroquinate synthase | 3,7-dideoxy-D-threo-hepto-2,6-diulosonate -> 3-Dehydroquinate | cytosol | - | G_ANME2D_RS07000 | -
indolepyruvate ferredoxin oxidoreductase | CoA + 2 ferredoxin (oxidized) 2[4Fe-4S] + Indolepyruvate <-> CO2 + 2 ferredoxin (reduced) 2[4Fe-4S] + H+ + S-2-(indol-3-yl)acetyl-CoA | cytosol | - | - | -
indolepyruvate ferredoxin oxidoreductase phenylpyvurate | CoA + 2 ferredoxin (oxidized) 2[4Fe-4S] + Phylloquinone <-> CO2 + 2 ferredoxin (reduced) 2[4Fe-4S] + H+ + Phenylacetyl-CoA | cytosol | - | - | -
shikimate dehydrogenase | 3-Dehydroshikimate + H+ + NADPH <-> NADP+ + Shikimate | cytosol | 1.1.1.25 | G_ANME2D_RS01630 | -
shikimate kinase | ATP + Shikimate -> ADP + H+ + Shikimate 5-phosphate | cytosol | 2.7.1.71 | G_ANME2D_RS16210 | -
3 phosphoshikimate 1 carboxyvinyltransferase | Phosphoenolpyruvate + Shikimate 5-phosphate <-> 5-O-(1-Carboxyvinyl)-3-phosphoshikimate + Phosphate | cytosol | 2.5.1.19 | G_ANME2D_RS15860 | -
chorismate synthase | 5-O-(1-Carboxyvinyl)-3-phosphoshikimate -> chorismate + Phosphate | cytosol | 4.2.3.5 | G_ANME2D_RS16195 | -
anthranilate synthase | chorismate + L-Glutamine -> Anthranilate + L-Glutamate + H+ + Pyruvate | cytosol | 4.1.3.27 | G_ANME2D_RS09300 and G_ANME2D_RS09305 | -
anthranilate phosphoribosyltransferase | Anthranilate + 5-Phospho-alpha-D-ribose 1-diphosphate -> Diphosphate + N-(5-Phospho-D-ribosyl)anthranilate | cytosol | 2.4.2.18 | G_ANME2D_RS09315 or G_ANME2D_RS09965 | -
phosphoribosylanthranilate isomerase irreversible | N-(5-Phospho-D-ribosyl)anthranilate <-> 1-(2-Carboxyphenylamino)-1-deoxy-D-ribulose 5-phosphate | cytosol | 5.3.1.24 | G_ANME2D_RS09310 | -
indole 3 glycerol phosphate synthase | 1-(2-Carboxyphenylamino)-1-deoxy-D-ribulose 5-phosphate + H+ -> C'-(3-Indolyl)-glycerol 3-phosphate + CO2 + H2O | cytosol | 4.1.1.48 | G_ANME2D_RS15355 | -
tryptophan synthase indoleglycerol phosphate | C'-(3-Indolyl)-glycerol 3-phosphate + L-Serine -> Glyceraldehyde 3-phosphate + H2O + L-Tryptophan | cytosol | 4.2.1.20 | G_ANME2D_RS15365 and G_ANME2D_RS15360 | -
tryptophan synthase indoleglycerol phosphate | C'-(3-Indolyl)-glycerol 3-phosphate <-> Glyceraldehyde 3-phosphate + Indole | cytosol | 4.2.1.20 | G_ANME2D_RS15365 and G_ANME2D_RS15360 | -
tryptophan synthase indole | Indole + L-Serine -> H2O + L-Tryptophan | cytosol | 4.2.1.20 | G_ANME2D_RS15365 and G_ANME2D_RS15360 | -
tyrosine transaminase | 3-(4-Hydroxyphenyl)pyruvate + L-Glutamate <-> 2-Oxoglutarate + L-Tyrosine | cytosol | 2.6.1.1 | G_ANME2D_RS05600 or G_ANME2D_RS08380 or G_ANME2D_RS07885 or G_ANME2D_RS03200 | -
chorismate mutase | chorismate <-> Prephenate | cytosol | 5.4.99.5 | G_ANME2D_RS16215 | -
prephenate dehydrogenase | NAD+ + Prephenate -> 3-(4-Hydroxyphenyl)pyruvate + CO2 + NADH | cytosol | 1.3.1.12 | G_ANME2D_RS01625 | -
indolepyruvate ferredoxin oxidoreductase hydroxyphenylpyvurate | 3-(4-Hydroxyphenyl)pyruvate + CoA + 2 ferredoxin (oxidized) 2[4Fe-4S] -> CO2 + 2 ferredoxin (reduced) 2[4Fe-4S] + H+ + 4-Hydroxyphenylacetyl-CoA | cytosol | - | - | -
prephenate dehydratase | H+ + Prephenate <-> CO2 + H2O + Phylloquinone | cytosol | 4.2.1.51 | G_ANME2D_RS10580 | -

Genes: G_ANME2D_RS09315, G_ANME2D_RS09965, G_ANME2D_RS09300, G_ANME2D_RS09305, G_ANME2D_RS16215, G_ANME2D_RS16195, G_ANME2D_RS07000, G_ANME2D_RS15355, G_ANME2D_RS01625, G_ANME2D_RS10580, G_ANME2D_RS09310, G_ANME2D_RS15860, G_ANME2D_RS01630, G_ANME2D_RS16210, G_ANME2D_RS15365, G_ANME2D_RS15360, G_ANME2D_RS05600, G_ANME2D_RS08380, G_ANME2D_RS07885, G_ANME2D_RS03200

Subsystem: Tyrosine, Tryptophan, and Phenylalanine Metabolism